One subsystem of SRR9275274.asm1 (Gibbons-Lab/2021_microbiome_course_data), a genome-scale metabolic model of an organism or community that the file does not name: 9 reactions and 12 genes.
The model file names no subsystems; reactions are grouped by the subsystem or pathway that their identifiers have in BiGG, VMH, KEGG or MetaCyc, so a group may be only a fragment of its pathway.

1. Alanine racemase, EC 5.1.1.1
   L-Alanine <=> D-Alanine  (cytosol)
   Genes: k141_67_67 or k141_78_77

2. L-alanine transaminase, EC 2.6.1.2
   2-Oxoglutarate + L-Alanine <=> L-Glutamate + Pyruvate  (cytosol)
   Genes: k141_70_59 or k141_8_12

3. Aspartate transaminase, EC 2.6.1.1
   2-Oxoglutarate + L-Aspartate <=> L-Glutamate + Oxaloacetate  (cytosol)
   Genes: k141_67_127 or k141_70_59 or k141_89_102 or k141_8_12

4. E L-alanine-alpha-keto acid aminotransferase, EC 2.6.1.12
   L-Alanine + Oxaloacetate <=> L-Aspartate + Pyruvate  (cytosol)
   Genes: k141_51_223

5. Asparagine synthase (glutamine-hydrolysing), EC 6.3.5.4
   L-Aspartate + ATP + L-Glutamine + H2O => AMP + L-Asparagine + L-Glutamate + H+ + Diphosphate  (cytosol)
   Genes: k141_23_105 or k141_67_226

6. L-asparaginase, EC 3.5.1.1, 3.5.1.38, 3.5.5.4
   L-Asparagine + H2O => L-Aspartate + Ammonium  (cytosol)
   Genes: k141_23_148 or k141_67_226

7. Asparagine synthetase, EC 6.3.1.1, 6.3.5.4
   L-Aspartate + ATP + Ammonium => AMP + L-Asparagine + H+ + Diphosphate  (cytosol)
   Genes: k141_23_105 or k141_38_139

8. L-aspartate oxidase, EC 1.4.3.16, 1.4.3.2
   L-Aspartate + H2O + O2 => Hydrogen peroxide + Ammonium + Oxaloacetate  (cytosol)
   Genes: k141_15_41

9. L-asparaginase, EC 3.5.1.1, 3.5.1.38, 3.5.5.4
   L-Asparagine + H2O => L-Aspartate + Ammonium  (periplasm)
   Genes: k141_23_148

Subsystem: Alanine and Aspartate Metabolism